Streptomycin biosynthesis in Alloprevotella tannerae ATCC 51259
Subsystem of 626522.11 (emmamglass/ProbioticsAndWomensHealth), a genome-scale metabolic model of Alloprevotella tannerae ATCC 51259. It holds 6 reactions and 9 genes.
The model file names no subsystems; reactions are grouped by the subsystem or pathway that their identifiers have in BiGG, VMH, KEGG or MetaCyc, so a group may be only a fragment of its pathway.
The model names genes by KEGG entries, such as bdh:GV66_12655. These are probably homologs, not this organism's own genes.

- TTP + Glucose-1-phosphate <=> PPi + dTDPglucose in the cytosol. Dttp:Alpha-D-Glucose-1-Phosphate Thymidylyltransferase (EC 2.7.7.24), encoded by bdh:GV66_12655 or halr:EFA46_009355 or xyl:ET495_09035.
- dTDPglucose => H2O + dTDP-4-oxo-6-deoxy-D-glucose in the cytosol. Dtdp-Glucose 4,6-Dehydratase (EC 4.2.1.46), encoded by alq:C7Y71_004740.
- dTDP-4-oxo-6-deoxy-D-glucose <=> dTDP-4-oxo-L-rhamnose in the cytosol. dTDP-4-dehydro-6-deoxy-D-glucose 3,5-epimerase (EC 5.1.3.13), encoded by alq:C7Y71_002975.
- NADPH + H+ + dTDP-4-oxo-L-rhamnose <=> dTDP-rhamnose + NADP in the cytosol. Dtdp-4-Dehydrorhamnose Reductase (EC 1.1.1.133), encoded by peo:AS203_03725.
- 6-O-phosphonato-alpha-D-glucopyranose => Inositol 3-phosphate in the cytosol. 1D-myo-inositol-3-phosphate lyase (isomerizing) (EC 5.5.1.4), encoded by alq:C7Y71_007410.
- ATP + D-Glucose <=> ADP + H+ + D-glucose-6-phosphate in the cytosol. Hexokinase (EC 2.7.1.1, 2.7.1.2), encoded by myl:C3E77_01360 or alq:C7Y71_002280.